ferulate degradation in an organism or community that the file does not name
Subsystem of Model Exported from COBRA Toolbox (sybirg/S12_gem), a genome-scale metabolic model of an organism or community that the file does not name. It holds 3 reactions and 2 genes.

1. ferulate coenzyme A ligase;feruloyl-CoA synthetase
   ATP + CoA + ferulate → AMP + trans-feruloyl-CoA + diphosphate  (unknownCompartment1)
   Genes: RPPX_RS25300

2. feruloyl-coA hydratase;feruloyl-CoA hydratase;4-hydroxy-3-methoxyphenyl--hydroxypropanoyl-CoA hydro-lyase (feruloyl-CoA-forming)
   trans-feruloyl-CoA + H2O → 4-hydroxy-3-methoxyphenyl-beta-hydroxypropanoyl-CoA  (unknownCompartment1)
   Genes: RPPX_RS21510

3. 3-hydroxy-3-(4-hydroxy-3-methoxyphenyl)propanoyl-CoA vanillin-lyase (acetyl-CoA-forming);feruloyl-CoA lyase;vanillin synthase
   4-hydroxy-3-methoxyphenyl-beta-hydroxypropanoyl-CoA → acetyl-CoA + vanillin  (unknownCompartment1)
   Genes: RPPX_RS21510

Genes: RPPX_RS25300, RPPX_RS21510